One subsystem of AGORA2 Helicobacter pylori NQ352, a genome-scale metabolic model of Helicobacter pylori NQ352, version 2.01: 10 reactions and 8 genes.
Reactions are grouped by the subsystem they have in other AGORA2 strains.

1. 1-deoxy-D-xylulose 5-phosphate synthase, EC 4.1.3.37
   Glyceraldehyde 3-phosphate + H+ + Pyruvate => CO2 + 1-deoxy-D-xylulose 5-phosphate  (cytoplasm)
   Genes: HPNQ352_RS07420 or WP_001990771.1

2. 1-deoxy-D-xylulose reductoisomerase, reversible, EC 1.1.1.267
   1-deoxy-D-xylulose 5-phosphate + H+ + NADPH <=> 2-C-methyl-D-erythritol 4-phosphate + NADP+  (cytoplasm)
   Genes: HPNQ352_RS04195 or WP_000260734.1

3. 2-C-methyl-D-erythritol 4-phosphate cytidylyltransferase, EC 2.7.7.60
   2-C-methyl-D-erythritol 4-phosphate + CTP + H+ => 4-(cytidine 5-diphospho)-2-C-methyl-D-erythritol + Diphosphate  (cytoplasm)
   Genes: HPNQ352_RS07875

4. 4-(cytidine 5-diphospho)-2-C-methyl-D-erythritol kinase, EC 2.7.1.148
   4-(cytidine 5-diphospho)-2-C-methyl-D-erythritol + ATP => 2-phospho-4-(cytidine 5-diphospho)-2-C-methyl-D-erythritol + ADP + H+  (cytoplasm)
   Genes: HPNQ352_RS05660

5. 2-C-methyl-D-erythritol 2,4-cyclodiphosphate synthase, EC 4.6.1.12
   2-phospho-4-(cytidine 5-diphospho)-2-C-methyl-D-erythritol => 2-C-methyl-D-erythritol 2,4-cyclodiphosphate + CMP  (cytoplasm)
   Genes: HPNQ352_RS07875

6. 2C-methyl-D-erythritol 2,4 cyclodiphosphate dehydratase, EC 1.17.7.1
   2-C-methyl-D-erythritol 2,4-cyclodiphosphate + NADH => 1-hydroxy-2-methyl-2-(E)-butenyl 4-diphosphate + H2O + NAD+  (cytoplasm)
   Genes: HPNQ352_RS02025

7. 1-hydroxy-2-methyl-2-(E)-butenyl 4-diphosphate reductase (dmpp), EC 1.17.1.2
   1-hydroxy-2-methyl-2-(E)-butenyl 4-diphosphate + H+ + NADH => Dimethylallyl diphosphate + H2O + NAD+  (cytoplasm)

8. dimethylallyl-diphosphate:leachianone-G 2-dimethylallyltransferase
   Dimethylallyl diphosphate + Leachianone G <=> Diphosphate + Sophoraflavanone G  (cytoplasm)
   Genes: HPNQ352_RS02200

9. prenyl transferase, EC 2.5.1.30
   Farnesyl diphosphate + 4 Isopentenyl diphosphate => all-trans-Heptaprenyl diphosphate + 4 Diphosphate  (cytoplasm)

10. all-trans-Heptaprenyltransferase, EC 2.5.1.90
   all-trans-Heptaprenyl diphosphate + Isopentenyl diphosphate => all-trans-Octaprenyl diphosphate + Diphosphate  (cytoplasm)

Subsystem: Terpenoid backbone biosynthesis